Lipopolysaccharide Biosynthesis / Recycling in an organism or community that the file does not name
Subsystem of ModelinRefCondition_cys_L_c (bgoli/cbmpy-dev), a genome-scale metabolic model of an organism or community that the file does not name. It holds 5 reactions.
The model file names no subsystems; reactions are grouped by the subsystem or pathway that their identifiers have in BiGG, VMH, KEGG or MetaCyc, so a group may be only a fragment of its pathway.

1. UDP-N-acetylglucosamine acyltransferase (UAGAAT), EC 2.3.1.129
   (R)-3-Hydroxytetradecanoyl-[acyl-carrier protein] + UDP-N-acetyl-D-glucosamine ⇌ acyl carrier protein + UDP-3-O-(3-hydroxytetradecanoyl)-N-acetylglucosamine  (cytosol)

2. UDP-3-O-acetylglucosamine deacetylase (UHGADA), EC 3.5.1.108
   H2O + UDP-3-O-(3-hydroxytetradecanoyl)-N-acetylglucosamine → Acetate + UDP-3-O-(3-hydroxytetradecanoyl)-D-glucosamine  (cytosol)

3. UDP-3-O-(3-hydroxymyristoyl)glucosamine acyltransferase (U23GAAT), EC 2.3.1.191
   (R)-3-Hydroxytetradecanoyl-[acyl-carrier protein] + UDP-3-O-(3-hydroxytetradecanoyl)-D-glucosamine → H+ + acyl carrier protein + UDP-2,3-bis(3-hydroxytetradecanoyl)glucosamine  (cytosol)

4. UDP-sugar hydrolase (USHD), EC 3.6.1.54
   H2O + UDP-2,3-bis(3-hydroxytetradecanoyl)glucosamine → 2 H+ + 2,3-Bis(3-hydroxytetradecanoyl)-beta-D-glucosaminyl 1-phosphate + UMP  (cytosol)

5. Lipid A disaccaride synthase (LPADSS), EC 2.4.1.182
   2,3-Bis(3-hydroxytetradecanoyl)-beta-D-glucosaminyl 1-phosphate + UDP-2,3-bis(3-hydroxytetradecanoyl)glucosamine → H+ + UDP + Lipid A Disaccharide  (cytosol)